Reactions with no subsystem in Saccharomyces cerevisiae S288C (part 54 of 132)
Subsystem of modelSCE_PH20 (edkerk/pcSecYeastSpecies), a genome-scale metabolic model of Saccharomyces cerevisiae S288C. It holds 21264 reactions and 874 genes.

reaction | equation | compartment | EC | gene rule | PMID
r_YPR191W_subunit_degradation | 478 H2O + 478 ATP + YPR191W_subunit -> 478 H+ + 478 phosphate + 21 L-glutamate + 2 L-methionine + 35 L-alanine + 9 L-glutamine + 478 ADP + 25 L-aspartate + 20 L-glycine + 16 L-arginine + 18 L-asparagine + 32 L-serine + L-cysteine + 3 L-histidine + 12 L-isoleucine + 12 L-proline + 19 L-threonine + 15 L-tyrosine + 47 L-leucine + 31 L-lysine + 18 L-phenylalanine + 33 L-valine | cytoplasm | - | - | -
sec_SRC_complex_formation | YDR292C_folding + YKL154W_folding -> sec_SRC_complex | endoplasmic reticulum membrane | - | - | -
sec_SEC61C_complex_formation | YER087C_B_folding + YLR378C_folding + YDR086C_folding -> sec_SEC61C_complex | endoplasmic reticulum membrane | - | - | -
sec_SSH1C_complex_formation | YDR086C_folding + YER019C_A_folding + YBR283C_folding -> sec_SSH1C_complex | endoplasmic reticulum membrane | - | - | -
sec_SPC_complex_formation | YIR022W_folding + YJR010C_A_folding + YML055W_folding + YLR066W_folding -> sec_SPC_complex | endoplasmic reticulum membrane | - | - | -
sec_Get1_Get2_complex_formation | 2 YGL020C_folding + 2 YER083C_folding -> sec_Get1_Get2_complex | endoplasmic reticulum membrane | - | - | -
sec_GPIR_complex_formation | 2 YLR088W_folding + 2 YDR331W_folding + 2 YHR188C_folding + 2 YDR434W_folding + 2 YLR459W_folding -> sec_GPIR_complex | endoplasmic reticulum membrane | - | - | -
sec_Bst1p_complex_formation | YFL025C_folding -> sec_Bst1p_complex | endoplasmic reticulum membrane | - | - | -
sec_Per1p_complex_formation | YCR044C_folding -> sec_Per1p_complex | endoplasmic reticulum membrane | - | - | -
sec_Gup1p_complex_formation | YGL084C_folding -> sec_Gup1p_complex | endoplasmic reticulum membrane | - | - | -
sec_Cwh43p_Gpi7p_Mcd4p_complex_formation | YKL165C_folding + YJL062W_folding + YCR017C_folding -> sec_Cwh43p_Gpi7p_Mcd4p_complex | endoplasmic reticulum membrane | - | - | -
sec_Ted1p_complex_formation | YIL039W_folding -> sec_Ted1p_complex | endoplasmic reticulum membrane | - | - | -
sec_Pmt2p_Pmt5p_Pmt1p_Pmt6p_Pmt4p_Pmt3p_complex_formation | YAL023C_folding + YDL095W_folding + YDL093W_folding + YJR143C_folding + YOR321W_folding + YGR199W_folding -> sec_Pmt2p_Pmt5p_Pmt1p_Pmt6p_Pmt4p_Pmt3p_complex | endoplasmic reticulum membrane | - | - | -
sec_Cwh41p_complex_formation | YGL027C_folding -> sec_Cwh41p_complex | endoplasmic reticulum membrane | - | - | -
sec_Mns1p_complex_formation | YJR131W_folding -> sec_Mns1p_complex | endoplasmic reticulum membrane | - | - | -
sec_Cue1p_Ubc6p_Ubc7p_Yos9p_Hrd1p_Hrd3p_Der1p_Usa1p_complex_formation | YMR264W_folding + YMR022W_folding + 2 YDR057W_folding + YLR207W_folding + 2 YOL013C_folding + YER100W_folding + YBR201W_folding + YML029W_folding -> sec_Cue1p_Ubc6p_Ubc7p_Yos9p_Hrd1p_Hrd3p_Der1p_Usa1p_complex | endoplasmic reticulum membrane | - | - | -
sec_Cue1p_Ubc6p_Ubc7p_Doa10p_complex_formation | YMR264W_folding + YMR022W_folding + YER100W_folding + YIL030C_folding -> sec_Cue1p_Ubc6p_Ubc7p_Doa10p_complex | endoplasmic reticulum membrane | - | - | -
sec_Cue1p_Ubc6p_Ubc7p_Hrd1p_Hrd3p_Der1p_complex_formation | YMR264W_folding + YMR022W_folding + YLR207W_folding + 2 YOL013C_folding + YER100W_folding + YBR201W_folding -> sec_Cue1p_Ubc6p_Ubc7p_Hrd1p_Hrd3p_Der1p_complex | endoplasmic reticulum membrane | - | - | -
sec_Mnn1p_complex_formation | YER001W_folding -> sec_Mnn1p_complex | Golgi membrane | - | - | -
YAL007C_misfold_ERAD_sec_Kar2p_complex: YAL007C ERAD misfold sec Kar2p complex | 5 H2O + 5 ATP + YAL007C -> 5 H+ + 5 phosphate + 5 ADP + YAL007C_misf | endoplasmic reticulum | - | - | -
YAL007C_ERAD2B | YAL007C_misf -> YAL007C_misf_G1 | endoplasmic reticulum | - | - | -
YAL007C_ERAD3B: YAL007C_ER no real function3 | YAL007C_misf_G1 -> YAL007C_misf_G2 | endoplasmic reticulum | - | - | -
YAL007C_ERAD4B: YAL007C_ER no real function4 | YAL007C_misf_G2 -> YAL007C_misf_G3 | endoplasmic reticulum | - | - | -
YAL007C_ERAD5B: YAL007C_GPImisfoldII | YAL007C_misf_G3 -> YAL007C_misf_G4 | endoplasmic reticulum | - | - | -
YAL007C_ERADM_sec_Cue1p_Ubc6p_Ubc7p_Hrd1p_Hrd3p_Der1p_complex: YAL007C sec Cue1p Ubc6p Ubc7p Hrd1p Hrd3p Der1p complex | YAL007C_misf_G4 -> YAL007C_misf_G5 | endoplasmic reticulum | - | - | -
YAL007C_ERADM2_sec_Cue1p_Ubc6p_Ubc7p_Doa10p_complex | YAL007C_misf_G4 -> YAL007C_misf_G5 | endoplasmic reticulum | - | - | -
YAL007C_cycle_accumulation | YAL007C_misf -> YAL007C_misf2 | endoplasmic reticulum | - | - | -
YAL007C_cycle_accumulation_sec_acc_Kar2p_complex: YAL007C cycle accumulation sec acc kar2p complex | 50 H2O + 50 ATP + YAL007C_misf2 -> 50 H+ + 50 phosphate + 50 ADP + YAL007C_misfolding_acc | endoplasmic reticulum | - | - | -
YAL007C_ERAD7C_sec_Dsk2p_Rad23p_Uba1p_complex: YAL007C ERAD sec Dsk2p Rad23p Uba1p complex | YAL007C_misf_G6 -> YAL007C_misfolding | cytoplasm | - | - | -
YAL007C_degradation_misfolding_c | YAL007C_misfolding -> YAL007C_subunit | cytoplasm | - | - | -
r_YAL007C_subunit_degradation | 247 H2O + 247 ATP + YAL007C_subunit -> 247 H+ + 247 phosphate + 13 L-glutamate + 3 L-methionine + 12 L-alanine + 5 L-glutamine + 247 ADP + 12 L-aspartate + 8 L-glycine + 6 L-arginine + 13 L-asparagine + 16 L-serine + 2 L-cysteine + L-histidine + 18 L-isoleucine + 3 L-proline + 15 L-threonine + 2 L-tryptophan + 9 L-tyrosine + 18 L-leucine + 13 L-lysine + 9 L-phenylalanine + 13 L-valine | cytoplasm | - | - | -
YAL007C_COPII_TransM_ERGL1B_sec_Sec12p_Sar1p_Sec23p_Sec24p_Bet1p_Bos1p_complex: YAL007C_COPII_TransM_ERGL1B_sec_Sec12p_Sar1p_Sec23p_Sec24p_Bet1p_Bos1p_complex Pre budding complex forming for soluble proteins | H2O + GTP + YAL007C -> H+ + phosphate + GDP + YAL007C_COP_coated | endoplasmic reticulum | - | - | -
YAL007C_Mature: YAL007C Mature | YAL007C -> YAL007C_mature | Golgi | - | - | -
YAR002C_A_misfold_ERAD_sec_Kar2p_complex: YAR002C A ERAD misfold sec Kar2p complex | 6 H2O + 6 ATP + YAR002C_A -> 6 H+ + 6 phosphate + 6 ADP + YAR002C_A_misf | endoplasmic reticulum | - | - | -
YAR002C_A_ERAD2B | YAR002C_A_misf -> YAR002C_A_misf_G1 | endoplasmic reticulum | - | - | -
YAR002C_A_ERAD3B: YAR002C_A_ER no real function3 | YAR002C_A_misf_G1 -> YAR002C_A_misf_G2 | endoplasmic reticulum | - | - | -
YAR002C_A_ERAD4B: YAR002C_A_ER no real function4 | YAR002C_A_misf_G2 -> YAR002C_A_misf_G3 | endoplasmic reticulum | - | - | -
YAR002C_A_ERAD5B: YAR002C A GPImisfoldII | YAR002C_A_misf_G3 -> YAR002C_A_misf_G4 | endoplasmic reticulum | - | - | -
YAR002C_A_ERADM_sec_Cue1p_Ubc6p_Ubc7p_Hrd1p_Hrd3p_Der1p_complex: YAR002C A sec Cue1p Ubc6p Ubc7p Hrd1p Hrd3p Der1p complex | YAR002C_A_misf_G4 -> YAR002C_A_misf_G5 | endoplasmic reticulum | - | - | -
YAR002C_A_ERADM2_sec_Cue1p_Ubc6p_Ubc7p_Doa10p_complex | YAR002C_A_misf_G4 -> YAR002C_A_misf_G5 | endoplasmic reticulum | - | - | -
YAR002C_A_cycle_accumulation | YAR002C_A_misf -> YAR002C_A_misf2 | endoplasmic reticulum | - | - | -
YAR002C_A_cycle_accumulation_sec_acc_Kar2p_complex: YAR002C A cycle accumulation sec acc kar2p complex | 60 H2O + 60 ATP + YAR002C_A_misf2 -> 60 H+ + 60 phosphate + 60 ADP + YAR002C_A_misfolding_acc | endoplasmic reticulum | - | - | -
YAR002C_A_ERAD7C_sec_Dsk2p_Rad23p_Uba1p_complex: YAR002C A ERAD sec Dsk2p Rad23p Uba1p complex | YAR002C_A_misf_G6 -> YAR002C_A_misfolding | cytoplasm | - | - | -
YAR002C_A_degradation_misfolding_c | YAR002C_A_misfolding -> YAR002C_A_subunit | cytoplasm | - | - | -
r_YAR002C_A_subunit_degradation | 256 H2O + 256 ATP + YAR002C_A_subunit -> 256 H+ + 256 phosphate + 12 L-glutamate + 4 L-methionine + 16 L-alanine + 12 L-glutamine + 256 ADP + 15 L-aspartate + 14 L-glycine + 8 L-arginine + 5 L-asparagine + 11 L-serine + 3 L-cysteine + 6 L-histidine + 15 L-isoleucine + L-proline + 9 L-threonine + 4 L-tryptophan + 6 L-tyrosine + 16 L-leucine + 19 L-lysine + 10 L-phenylalanine + 12 L-valine | cytoplasm | - | - | -
YAR002C_A_COPII_TransM_ERGL1B_sec_Sec12p_Sar1p_Sec23p_Sec24p_Bet1p_Bos1p_complex: YAR002C_A_COPII_TransM_ERGL1B_sec_Sec12p_Sar1p_Sec23p_Sec24p_Bet1p_Bos1p_complex Pre budding complex forming for soluble proteins | H2O + GTP + YAR002C_A -> H+ + phosphate + GDP + YAR002C_A_COP_coated | endoplasmic reticulum | - | - | -
YAR002C_A_Mature: YAR002C_A Mature | YAR002C_A -> YAR002C_A_mature | Golgi | - | - | -
YBL040C_misfold_ERAD_sec_Kar2p_complex: YBL040C ERAD misfold sec Kar2p complex | 6 H2O + 6 ATP + YBL040C -> 6 H+ + 6 phosphate + 6 ADP + YBL040C_misf | endoplasmic reticulum | - | - | -
YBL040C_ERAD2B | YBL040C_misf -> YBL040C_misf_G1 | endoplasmic reticulum | - | - | -
YBL040C_ERAD3B: YBL040C_ER no real function3 | YBL040C_misf_G1 -> YBL040C_misf_G2 | endoplasmic reticulum | - | - | -
YBL040C_ERAD4B: YBL040C_ER no real function4 | YBL040C_misf_G2 -> YBL040C_misf_G3 | endoplasmic reticulum | - | - | -
YBL040C_ERAD5B: YBL040C_GPImisfoldII | YBL040C_misf_G3 -> YBL040C_misf_G4 | endoplasmic reticulum | - | - | -
YBL040C_ERADM_sec_Cue1p_Ubc6p_Ubc7p_Hrd1p_Hrd3p_Der1p_complex: YBL040C sec Cue1p Ubc6p Ubc7p Hrd1p Hrd3p Der1p complex | YBL040C_misf_G4 -> YBL040C_misf_G5 | endoplasmic reticulum | - | - | -
YBL040C_ERADM2_sec_Cue1p_Ubc6p_Ubc7p_Doa10p_complex | YBL040C_misf_G4 -> YBL040C_misf_G5 | endoplasmic reticulum | - | - | -
YBL040C_cycle_accumulation | YBL040C_misf -> YBL040C_misf2 | endoplasmic reticulum | - | - | -
YBL040C_cycle_accumulation_sec_acc_Kar2p_complex: YBL040C cycle accumulation sec acc kar2p complex | 60 H2O + 60 ATP + YBL040C_misf2 -> 60 H+ + 60 phosphate + 60 ADP + YBL040C_misfolding_acc | endoplasmic reticulum | - | - | -
YBL040C_ERAD7C_sec_Dsk2p_Rad23p_Uba1p_complex: YBL040C ERAD sec Dsk2p Rad23p Uba1p complex | YBL040C_misf_G6 -> YBL040C_misfolding | cytoplasm | - | - | -
YBL040C_degradation_misfolding_c | YBL040C_misfolding -> YBL040C_subunit | cytoplasm | - | - | -
r_YBL040C_subunit_degradation | 284 H2O + 284 ATP + YBL040C_subunit -> 284 H+ + 284 phosphate + 5 L-glutamate + 8 L-methionine + 11 L-alanine + 5 L-glutamine + 284 ADP + 6 L-aspartate + 10 L-glycine + 8 L-arginine + 6 L-asparagine + 15 L-serine + 8 L-histidine + 21 L-isoleucine + 4 L-proline + 17 L-threonine + 5 L-tryptophan + 15 L-tyrosine + 33 L-leucine + 15 L-lysine + 18 L-phenylalanine + 10 L-valine | cytoplasm | - | - | -
YBL040C_COPII_TransM_ERGL1B_sec_Sec12p_Sar1p_Sec23p_Sec24p_Bet1p_Bos1p_complex: YBL040C_COPII_TransM_ERGL1B_sec_Sec12p_Sar1p_Sec23p_Sec24p_Bet1p_Bos1p_complex Pre budding complex forming for soluble proteins | H2O + GTP + YBL040C -> H+ + phosphate + GDP + YBL040C_COP_coated | endoplasmic reticulum | - | - | -
YBL040C_Mature: YBL040C Mature | YBL040C -> YBL040C_mature | Golgi | - | - | -
YBL050W_misfold_ERAD_sec_Kar2p_complex: YBL050W ERAD misfold sec Kar2p complex | 7 H2O + 7 ATP + YBL050W -> 7 H+ + 7 phosphate + 7 ADP + YBL050W_misf | endoplasmic reticulum | - | - | -
YBL050W_ERAD2B | YBL050W_misf -> YBL050W_misf_G1 | endoplasmic reticulum | - | - | -
YBL050W_ERAD3B: YBL050W_ER no real function3 | YBL050W_misf_G1 -> YBL050W_misf_G2 | endoplasmic reticulum | - | - | -
YBL050W_ERAD4B: YBL050W_ER no real function4 | YBL050W_misf_G2 -> YBL050W_misf_G3 | endoplasmic reticulum | - | - | -
YBL050W_ERAD5B: YBL050W_GPImisfoldII | YBL050W_misf_G3 -> YBL050W_misf_G4 | endoplasmic reticulum | - | - | -
YBL050W_ERADL_sec_Cue1p_Ubc6p_Ubc7p_Yos9p_Hrd1p_Hrd3p_Der1p_Usa1p_complex: YBL050W_Survaliancecplx formation of misfoled protein_Yos9p_Hrd3p_Hrd1p_Usa1p_Der1p | YBL050W_misf_G4 -> YBL050W_misf_G5 | endoplasmic reticulum | - | - | -
YBL050W_cycle_accumulation | YBL050W_misf -> YBL050W_misf2 | endoplasmic reticulum | - | - | -
YBL050W_cycle_accumulation_sec_acc_Kar2p_complex: YBL050W cycle accumulation sec acc kar2p complex | 70 H2O + 70 ATP + YBL050W_misf2 -> 70 H+ + 70 phosphate + 70 ADP + YBL050W_misfolding_acc | endoplasmic reticulum | - | - | -
YBL050W_ERAD7C_sec_Dsk2p_Rad23p_Uba1p_complex: YBL050W ERAD sec Dsk2p Rad23p Uba1p complex | YBL050W_misf_G6 -> YBL050W_misfolding | cytoplasm | - | - | -
YBL050W_degradation_misfolding_c | YBL050W_misfolding -> YBL050W_subunit | cytoplasm | - | - | -
r_YBL050W_subunit_degradation | 379 H2O + 379 ATP + YBL050W_subunit -> 379 H+ + 379 phosphate + 24 L-glutamate + 5 L-methionine + 30 L-alanine + 15 L-glutamine + 379 ADP + 24 L-aspartate + 17 L-glycine + 10 L-arginine + 15 L-asparagine + 25 L-serine + 7 L-cysteine + 3 L-histidine + 14 L-isoleucine + 3 L-proline + 6 L-threonine + 3 L-tryptophan + 11 L-tyrosine + 30 L-leucine + 27 L-lysine + 15 L-phenylalanine + 9 L-valine | cytoplasm | - | - | -
YBL050W_COPII_normal_ERGL1A_sec_Sec12p_Sar1p_Sec23p_Sec24p_Erv29p_Bet1p_Bos1p_complex: YBL050W_s_COPII_normal_ERGL1A_sec_Sec12p_Sar1p_Sec23p_Sec24p_Erv29p_Bet1p_Bos1p_complex Pre budding complex forming for soluble proteins | H2O + GTP + YBL050W -> H+ + phosphate + GDP + YBL050W_COP_coated | endoplasmic reticulum | - | - | -
YBL050W_Mature: YBL050W Mature | YBL050W -> YBL050W_mature | Golgi | - | - | -
YBR015C_degradation_misfolding_c | YBR015C_misfolding -> YBR015C_subunit | cytoplasm | - | - | -
r_YBR015C_subunit_degradation | 748 H2O + 748 ATP + YBR015C_subunit -> 748 H+ + 748 phosphate + 34 L-glutamate + 10 L-methionine + 34 L-alanine + 9 L-glutamine + 748 ADP + 48 L-aspartate + 35 L-glycine + 16 L-arginine + 35 L-asparagine + 42 L-serine + 6 L-cysteine + 11 L-histidine + 27 L-isoleucine + 25 L-proline + 34 L-threonine + 4 L-tryptophan + 36 L-tyrosine + 54 L-leucine + 54 L-lysine + 31 L-phenylalanine + 32 L-valine | cytoplasm | - | - | -
YBR015C_GLNG_Golgi_N_linked_glycosylation_I_sec_Och1p_complex: YBR015C M8 GLNG Golgi N linked glycosylation I sec Och1p complex | 3 GDP-alpha-D-mannose + YBR015C_M8 -> 3 GDP + YBR015C_M8_GNG_G1 | Golgi | - | - | -
YBR015C_GLNG_Golgi_N_linked_glycosylation_II_sec_MPOLI_complex: YBR015C M8 GLNG Golgi N linked glycosylation II sec MPOLI complex | 27 GDP-alpha-D-mannose + YBR015C_M8_GNG_G1 -> 27 GDP + YBR015C_M8_GNG_G2 | Golgi | - | - | -
YBR015C_GLNG_Golgi_N_linked_glycosylation_III_sec_MPoLII_complex: YBR015C M8 GLNG Golgi N linked glycosylation III sec MPoLII complex | 90 GDP-alpha-D-mannose + YBR015C_M8_GNG_G2 -> 90 GDP + YBR015C_M8_GNG_G3 | Golgi | - | - | -
YBR015C_GLNG_Golgi_N_linked_glycosylation_II_sec_Mnn1p_Mnn2p_Mnn5p_complex: YBR015C M8 GLNG Golgi N linked glycosylation II sec Mnn1p Mnn2p Mnn5p complex | 3 GDP-alpha-D-mannose + YBR015C_M8_GNG_G3 -> 3 GDP + YBR015C_M8_GNG_G4 | Golgi | - | - | -
YBR015C_Mature: YBR015C_M8_GNG_G4 Mature | YBR015C_M8_GNG_G4 -> YBR015C_M8_GNG_G4_mature | Golgi | - | - | -
YBR170C_misfold_ERAD_sec_Kar2p_complex: YBR170C ERAD misfold sec Kar2p complex | 15 H2O + 15 ATP + YBR170C -> 15 H+ + 15 phosphate + 15 ADP + YBR170C_misf | endoplasmic reticulum | - | - | -
YBR170C_ERAD2B | YBR170C_misf -> YBR170C_misf_G1 | endoplasmic reticulum | - | - | -
YBR170C_ERAD3B: YBR170C_ER no real function3 | YBR170C_misf_G1 -> YBR170C_misf_G2 | endoplasmic reticulum | - | - | -
YBR170C_ERAD4B: YBR170C_ER no real function4 | YBR170C_misf_G2 -> YBR170C_misf_G3 | endoplasmic reticulum | - | - | -
YBR170C_ERAD5B: YBR170C_GPImisfoldII | YBR170C_misf_G3 -> YBR170C_misf_G4 | endoplasmic reticulum | - | - | -
YBR170C_ERADL_sec_Cue1p_Ubc6p_Ubc7p_Yos9p_Hrd1p_Hrd3p_Der1p_Usa1p_complex: YBR170C_Survaliancecplx formation of misfoled protein_Yos9p_Hrd3p_Hrd1p_Usa1p_Der1p | YBR170C_misf_G4 -> YBR170C_misf_G5 | endoplasmic reticulum | - | - | -
YBR170C_cycle_accumulation | YBR170C_misf -> YBR170C_misf2 | endoplasmic reticulum | - | - | -
YBR170C_cycle_accumulation_sec_acc_Kar2p_complex: YBR170C cycle accumulation sec acc kar2p complex | 150 H2O + 150 ATP + YBR170C_misf2 -> 150 H+ + 150 phosphate + 150 ADP + YBR170C_misfolding_acc | endoplasmic reticulum | - | - | -
YBR170C_ERAD7C_sec_Dsk2p_Rad23p_Uba1p_complex: YBR170C ERAD sec Dsk2p Rad23p Uba1p complex | YBR170C_misf_G6 -> YBR170C_misfolding | cytoplasm | - | - | -
YBR170C_degradation_misfolding_c | YBR170C_misfolding -> YBR170C_subunit | cytoplasm | - | - | -
r_YBR170C_subunit_degradation | 754 H2O + 754 ATP + YBR170C_subunit -> 754 H+ + 754 phosphate + 47 L-glutamate + 17 L-methionine + 25 L-alanine + 27 L-glutamine + 754 ADP + 34 L-aspartate + 39 L-glycine + 22 L-arginine + 30 L-asparagine + 52 L-serine + 10 L-cysteine + 18 L-histidine + 36 L-isoleucine + 24 L-proline + 25 L-threonine + 7 L-tryptophan + 22 L-tyrosine + 48 L-leucine + 40 L-lysine + 25 L-phenylalanine + 33 L-valine | cytoplasm | - | - | -
YBR170C_COPII_normal_ERGL1A_sec_Sec12p_Sar1p_Sec23p_Sec24p_Erv29p_Bet1p_Bos1p_complex: YBR170C_s_COPII_normal_ERGL1A_sec_Sec12p_Sar1p_Sec23p_Sec24p_Erv29p_Bet1p_Bos1p_complex Pre budding complex forming for soluble proteins | H2O + GTP + YBR170C -> H+ + phosphate + GDP + YBR170C_COP_coated | endoplasmic reticulum | - | - | -
YBR170C_Mature: YBR170C Mature | YBR170C -> YBR170C_mature | Golgi | - | - | -
YBR170C_GLER3_Final_demand: YBR170C_mature_GLER3_final demand | YBR170C_mature -> YBR170C_folding | endoplasmic reticulum | - | - | -
YBR171W_degradation_misfolding_c | YBR171W_misfolding -> YBR171W_subunit | cytoplasm | - | - | -
r_YBR171W_subunit_degradation | 240 H2O + 240 ATP + YBR171W_subunit -> 240 H+ + 240 phosphate + 20 L-glutamate + 4 L-methionine + 9 L-alanine + 9 L-glutamine + 240 ADP + 6 L-aspartate + 5 L-glycine + 10 L-arginine + 9 L-asparagine + 13 L-serine + 3 L-cysteine + 2 L-histidine + 15 L-isoleucine + 4 L-proline + 4 L-threonine + 3 L-tryptophan + 7 L-tyrosine + 21 L-leucine + 20 L-lysine + 8 L-phenylalanine + 14 L-valine | cytoplasm | - | - | -
YBR171W_GLNG_Golgi_N_linked_glycosylation_I_sec_Och1p_complex: YBR171W M8 GLNG Golgi N linked glycosylation I sec Och1p complex | 2 GDP-alpha-D-mannose + YBR171W_M8 -> 2 GDP + YBR171W_M8_GNG_G1 | Golgi | - | - | -
YBR171W_GLNG_Golgi_N_linked_glycosylation_II_sec_MPOLI_complex: YBR171W M8 GLNG Golgi N linked glycosylation II sec MPOLI complex | 18 GDP-alpha-D-mannose + YBR171W_M8_GNG_G1 -> 18 GDP + YBR171W_M8_GNG_G2 | Golgi | - | - | -
YBR171W_GLNG_Golgi_N_linked_glycosylation_III_sec_MPoLII_complex: YBR171W M8 GLNG Golgi N linked glycosylation III sec MPoLII complex | 60 GDP-alpha-D-mannose + YBR171W_M8_GNG_G2 -> 60 GDP + YBR171W_M8_GNG_G3 | Golgi | - | - | -
YBR171W_GLNG_Golgi_N_linked_glycosylation_II_sec_Mnn1p_Mnn2p_Mnn5p_complex: YBR171W M8 GLNG Golgi N linked glycosylation II sec Mnn1p Mnn2p Mnn5p complex | 2 GDP-alpha-D-mannose + YBR171W_M8_GNG_G3 -> 2 GDP + YBR171W_M8_GNG_G4 | Golgi | - | - | -
YBR171W_Mature: YBR171W_M8_GNG_G4 Mature | YBR171W_M8_GNG_G4 -> YBR171W_M8_GNG_G4_mature | Golgi | - | - | -
YBR201W_misfold_ERAD_sec_Kar2p_complex: YBR201W ERAD misfold sec Kar2p complex | 5 H2O + 5 ATP + YBR201W -> 5 H+ + 5 phosphate + 5 ADP + YBR201W_misf | endoplasmic reticulum | - | - | -
YBR201W_ERAD2B | YBR201W_misf -> YBR201W_misf_G1 | endoplasmic reticulum | - | - | -
YBR201W_ERAD3B: YBR201W_ER no real function3 | YBR201W_misf_G1 -> YBR201W_misf_G2 | endoplasmic reticulum | - | - | -
YBR201W_ERAD4B: YBR201W_ER no real function4 | YBR201W_misf_G2 -> YBR201W_misf_G3 | endoplasmic reticulum | - | - | -
YBR201W_ERAD5B: YBR201W_GPImisfoldII | YBR201W_misf_G3 -> YBR201W_misf_G4 | endoplasmic reticulum | - | - | -
YBR201W_ERADM_sec_Cue1p_Ubc6p_Ubc7p_Hrd1p_Hrd3p_Der1p_complex: YBR201W sec Cue1p Ubc6p Ubc7p Hrd1p Hrd3p Der1p complex | YBR201W_misf_G4 -> YBR201W_misf_G5 | endoplasmic reticulum | - | - | -
YBR201W_ERADM2_sec_Cue1p_Ubc6p_Ubc7p_Doa10p_complex | YBR201W_misf_G4 -> YBR201W_misf_G5 | endoplasmic reticulum | - | - | -
YBR201W_cycle_accumulation | YBR201W_misf -> YBR201W_misf2 | endoplasmic reticulum | - | - | -
YBR201W_cycle_accumulation_sec_acc_Kar2p_complex: YBR201W cycle accumulation sec acc kar2p complex | 50 H2O + 50 ATP + YBR201W_misf2 -> 50 H+ + 50 phosphate + 50 ADP + YBR201W_misfolding_acc | endoplasmic reticulum | - | - | -
YBR201W_ERAD7C_sec_Dsk2p_Rad23p_Uba1p_complex: YBR201W ERAD sec Dsk2p Rad23p Uba1p complex | YBR201W_misf_G6 -> YBR201W_misfolding | cytoplasm | - | - | -
YBR201W_degradation_misfolding_c | YBR201W_misfolding -> YBR201W_subunit | cytoplasm | - | - | -
r_YBR201W_subunit_degradation | 247 H2O + 247 ATP + YBR201W_subunit -> 247 H+ + 247 phosphate + 6 L-glutamate + 9 L-methionine + 7 L-alanine + 3 L-glutamine + 247 ADP + 8 L-aspartate + 12 L-glycine + 7 L-arginine + 12 L-asparagine + 14 L-serine + 3 L-cysteine + 3 L-histidine + 18 L-isoleucine + 7 L-proline + 5 L-threonine + 4 L-tryptophan + 14 L-tyrosine + 21 L-leucine + 10 L-lysine + 13 L-phenylalanine + 15 L-valine | cytoplasm | - | - | -
YBR201W_COPII_TransM_ERGL1B_sec_Sec12p_Sar1p_Sec23p_Sec24p_Bet1p_Bos1p_complex: YBR201W_COPII_TransM_ERGL1B_sec_Sec12p_Sar1p_Sec23p_Sec24p_Bet1p_Bos1p_complex Pre budding complex forming for soluble proteins | H2O + GTP + YBR201W -> H+ + phosphate + GDP + YBR201W_COP_coated | endoplasmic reticulum | - | - | -
YBR201W_Mature: YBR201W Mature | YBR201W -> YBR201W_mature | Golgi | - | - | -
YBR254C_misfold_ERAD_sec_Kar2p_complex: YBR254C ERAD misfold sec Kar2p complex | 4 H2O + 4 ATP + YBR254C -> 4 H+ + 4 phosphate + 4 ADP + YBR254C_misf | endoplasmic reticulum | - | - | -
YBR254C_ERAD2B | YBR254C_misf -> YBR254C_misf_G1 | endoplasmic reticulum | - | - | -
YBR254C_ERAD3B: YBR254C_ER no real function3 | YBR254C_misf_G1 -> YBR254C_misf_G2 | endoplasmic reticulum | - | - | -
YBR254C_ERAD4B: YBR254C_ER no real function4 | YBR254C_misf_G2 -> YBR254C_misf_G3 | endoplasmic reticulum | - | - | -
YBR254C_ERAD5B: YBR254C_GPImisfoldII | YBR254C_misf_G3 -> YBR254C_misf_G4 | endoplasmic reticulum | - | - | -
YBR254C_ERADL_sec_Cue1p_Ubc6p_Ubc7p_Yos9p_Hrd1p_Hrd3p_Der1p_Usa1p_complex: YBR254C_Survaliancecplx formation of misfoled protein_Yos9p_Hrd3p_Hrd1p_Usa1p_Der1p | YBR254C_misf_G4 -> YBR254C_misf_G5 | endoplasmic reticulum | - | - | -
YBR254C_cycle_accumulation | YBR254C_misf -> YBR254C_misf2 | endoplasmic reticulum | - | - | -
YBR254C_cycle_accumulation_sec_acc_Kar2p_complex: YBR254C cycle accumulation sec acc kar2p complex | 40 H2O + 40 ATP + YBR254C_misf2 -> 40 H+ + 40 phosphate + 40 ADP + YBR254C_misfolding_acc | endoplasmic reticulum | - | - | -
YBR254C_ERAD7C_sec_Dsk2p_Rad23p_Uba1p_complex: YBR254C ERAD sec Dsk2p Rad23p Uba1p complex | YBR254C_misf_G6 -> YBR254C_misfolding | cytoplasm | - | - | -
YBR254C_degradation_misfolding_c | YBR254C_misfolding -> YBR254C_subunit | cytoplasm | - | - | -
r_YBR254C_subunit_degradation | 227 H2O + 227 ATP + YBR254C_subunit -> 227 H+ + 227 phosphate + 7 L-glutamate + 6 L-methionine + 9 L-alanine + 7 L-glutamine + 227 ADP + 10 L-aspartate + 14 L-glycine + 7 L-arginine + 17 L-asparagine + 13 L-serine + L-cysteine + 5 L-histidine + 12 L-isoleucine + 9 L-proline + 7 L-threonine + L-tryptophan + 9 L-tyrosine + 13 L-leucine + 9 L-lysine + 10 L-phenylalanine + 10 L-valine | cytoplasm | - | - | -
YBR254C_COPII_normal_ERGL1A_sec_Sec12p_Sar1p_Sec23p_Sec24p_Erv29p_Bet1p_Bos1p_complex: YBR254C_s_COPII_normal_ERGL1A_sec_Sec12p_Sar1p_Sec23p_Sec24p_Erv29p_Bet1p_Bos1p_complex Pre budding complex forming for soluble proteins | H2O + GTP + YBR254C -> H+ + phosphate + GDP + YBR254C_COP_coated | endoplasmic reticulum | - | - | -
YBR254C_Mature: YBR254C Mature | YBR254C -> YBR254C_mature | Golgi | - | - | -
YBR254C_transportFromGolgiToOthercompartment: YBR254C mature transportFromGolgiToOthercompartment | YBR254C_mature -> YBR254C_folding | Golgi | - | - | -
sec_Ypt1p_Uso1p_bug1p_Bet3p_Bet5p_Trs20p_Trs23p_Trs31p_Trs33p_complex_formation | YFL038C_folding [Golgi membrane] + 2 YKR068C_folding [Golgi] + YML077W_folding [Golgi] + YDR246W_folding [Golgi] + YDR472W_folding [Golgi] + YDL058W_folding [cytoplasm] + YDL099W_folding [cytoplasm] + YBR254C_folding [Golgi] + YOR115C_folding [Golgi] -> sec_Ypt1p_Uso1p_bug1p_Bet3p_Bet5p_Trs20p_Trs23p_Trs31p_Trs33p_complex [Golgi membrane] | several | - | - | -
YBR283C_misfold_ERAD_sec_Kar2p_complex: YBR283C ERAD misfold sec Kar2p complex | 12 H2O + 12 ATP + YBR283C -> 12 H+ + 12 phosphate + 12 ADP + YBR283C_misf | endoplasmic reticulum | - | - | -
YBR283C_ERAD2B | YBR283C_misf -> YBR283C_misf_G1 | endoplasmic reticulum | - | - | -
YBR283C_ERAD3B: YBR283C_ER no real function3 | YBR283C_misf_G1 -> YBR283C_misf_G2 | endoplasmic reticulum | - | - | -
YBR283C_ERAD4B: YBR283C_ER no real function4 | YBR283C_misf_G2 -> YBR283C_misf_G3 | endoplasmic reticulum | - | - | -
YBR283C_ERAD5B: YBR283C_GPImisfoldII | YBR283C_misf_G3 -> YBR283C_misf_G4 | endoplasmic reticulum | - | - | -
YBR283C_ERADM_sec_Cue1p_Ubc6p_Ubc7p_Hrd1p_Hrd3p_Der1p_complex: YBR283C sec Cue1p Ubc6p Ubc7p Hrd1p Hrd3p Der1p complex | YBR283C_misf_G4 -> YBR283C_misf_G5 | endoplasmic reticulum | - | - | -
YBR283C_ERADM2_sec_Cue1p_Ubc6p_Ubc7p_Doa10p_complex | YBR283C_misf_G4 -> YBR283C_misf_G5 | endoplasmic reticulum | - | - | -
YBR283C_cycle_accumulation | YBR283C_misf -> YBR283C_misf2 | endoplasmic reticulum | - | - | -
YBR283C_cycle_accumulation_sec_acc_Kar2p_complex: YBR283C cycle accumulation sec acc kar2p complex | 120 H2O + 120 ATP + YBR283C_misf2 -> 120 H+ + 120 phosphate + 120 ADP + YBR283C_misfolding_acc | endoplasmic reticulum | - | - | -
YBR283C_ERAD7C_sec_Dsk2p_Rad23p_Uba1p_complex: YBR283C ERAD sec Dsk2p Rad23p Uba1p complex | YBR283C_misf_G6 -> YBR283C_misfolding | cytoplasm | - | - | -
YBR283C_degradation_misfolding_c | YBR283C_misfolding -> YBR283C_subunit | cytoplasm | - | - | -
r_YBR283C_subunit_degradation | 637 H2O + 637 ATP + YBR283C_subunit -> 637 H+ + 637 phosphate + 18 L-glutamate + 6 L-methionine + 36 L-alanine + 22 L-glutamine + 637 ADP + 15 L-aspartate + 42 L-glycine + 13 L-arginine + 20 L-asparagine + 27 L-serine + 4 L-cysteine + 4 L-histidine + 56 L-isoleucine + 22 L-proline + 31 L-threonine + 2 L-tryptophan + 14 L-tyrosine + 60 L-leucine + 22 L-lysine + 35 L-phenylalanine + 42 L-valine | cytoplasm | - | - | -
YBR283C_COPII_TransM_ERGL1B_sec_Sec12p_Sar1p_Sec23p_Sec24p_Bet1p_Bos1p_complex: YBR283C_COPII_TransM_ERGL1B_sec_Sec12p_Sar1p_Sec23p_Sec24p_Bet1p_Bos1p_complex Pre budding complex forming for soluble proteins | H2O + GTP + YBR283C -> H+ + phosphate + GDP + YBR283C_COP_coated | endoplasmic reticulum | - | - | -
YBR283C_Mature: YBR283C Mature | YBR283C -> YBR283C_mature | Golgi | - | - | -
YCL001W_misfold_ERAD_sec_Kar2p_complex: YCL001W ERAD misfold sec Kar2p complex | 5 H2O + 5 ATP + YCL001W -> 5 H+ + 5 phosphate + 5 ADP + YCL001W_misf | endoplasmic reticulum | - | - | -
YCL001W_ERAD2B | YCL001W_misf -> YCL001W_misf_G1 | endoplasmic reticulum | - | - | -
YCL001W_ERAD3B: YCL001W_ER no real function3 | YCL001W_misf_G1 -> YCL001W_misf_G2 | endoplasmic reticulum | - | - | -
YCL001W_ERAD4B: YCL001W_ER no real function4 | YCL001W_misf_G2 -> YCL001W_misf_G3 | endoplasmic reticulum | - | - | -
YCL001W_ERAD5B: YCL001W_GPImisfoldII | YCL001W_misf_G3 -> YCL001W_misf_G4 | endoplasmic reticulum | - | - | -
YCL001W_ERADL_sec_Cue1p_Ubc6p_Ubc7p_Yos9p_Hrd1p_Hrd3p_Der1p_Usa1p_complex: YCL001W_Survaliancecplx formation of misfoled protein_Yos9p_Hrd3p_Hrd1p_Usa1p_Der1p | YCL001W_misf_G4 -> YCL001W_misf_G5 | endoplasmic reticulum | - | - | -
YCL001W_cycle_accumulation | YCL001W_misf -> YCL001W_misf2 | endoplasmic reticulum | - | - | -
YCL001W_cycle_accumulation_sec_acc_Kar2p_complex: YCL001W cycle accumulation sec acc kar2p complex | 50 H2O + 50 ATP + YCL001W_misf2 -> 50 H+ + 50 phosphate + 50 ADP + YCL001W_misfolding_acc | endoplasmic reticulum | - | - | -
YCL001W_ERAD7C_sec_Dsk2p_Rad23p_Uba1p_complex: YCL001W ERAD sec Dsk2p Rad23p Uba1p complex | YCL001W_misf_G6 -> YCL001W_misfolding | cytoplasm | - | - | -
YCL001W_degradation_misfolding_c | YCL001W_misfolding -> YCL001W_subunit | cytoplasm | - | - | -
r_YCL001W_subunit_degradation | 244 H2O + 244 ATP + YCL001W_subunit -> 244 H+ + 244 phosphate + 10 L-glutamate + 11 L-methionine + 6 L-alanine + 6 L-glutamine + 244 ADP + 8 L-aspartate + 9 L-glycine + 9 L-arginine + 8 L-asparagine + 13 L-serine + 2 L-cysteine + 4 L-histidine + 14 L-isoleucine + 8 L-proline + 8 L-threonine + 4 L-tryptophan + 10 L-tyrosine + 27 L-leucine + 11 L-lysine + 15 L-phenylalanine + 6 L-valine | cytoplasm | - | - | -
YCL001W_COPII_TransM_ERGL1B_sec_Sec12p_Sar1p_Sec23p_Sec24p_Bet1p_Bos1p_complex: YCL001W_COPII_TransM_ERGL1B_sec_Sec12p_Sar1p_Sec23p_Sec24p_Bet1p_Bos1p_complex Pre budding complex forming for soluble proteins | H2O + GTP + YCL001W -> H+ + phosphate + GDP + YCL001W_COP_coated | endoplasmic reticulum | - | - | -
YCL001W_Mature: YCL001W Mature | YCL001W -> YCL001W_mature | Golgi | - | - | -
YCR017C_GPIRI_sec_GPIR_complex: YCR017C_GPI_the luminal part of the protein is attached to a GPI anchor via a phosphoethanolaminethe luminal part of the protein is attached to a GPI anchor via a phosphoethanolamine_GPIR_complex | 6-O-2-O-((2-aminoethyl)phosphoryl)-alpha-D-mannosyl-(1-2)-{alpha-D-mannosyl-2-O-((2-aminoethyl)phosphoryl)-(1-2)-alpha-D-mannosyl-(1-6)-2-O-((2-aminoethyl)phosphoryl)-alpha-D-mannosyl-(1-4)-alpha-D-glucosaminyl}-O-acyl-1-phosphatidyl-1D-myo-inositol + YCR017C -> H2O + YCR017C_GPI_G1 | endoplasmic reticulum | - | - | -
YCR017C_GPIRIII_sec_Per1p_complex: YCR017C_GPI_removal of the unsaturated acyl chain at the sn-2 position of diacylglycerol to form lyso-GPI_Per1p | H2O + YCR017C_GPI_G2 -> oleate + YCR017C_GPI_G3 | endoplasmic reticulum | - | - | -
YCR017C_GPIRIV_sec_Gup1p_complex: YCR017C_GPI_C26 saturated acyl chain is transferred to the sn-2 position_Gup1p | hexacosanoyl-CoA + YCR017C_GPI_G3 -> H+ + CoA + YCR017C_GPI_G4 | endoplasmic reticulum | - | - | -
YCR017C_degradation_misfolding_c | YCR017C_misfolding -> YCR017C_subunit | cytoplasm | - | - | -
r_YCR017C_subunit_degradation | 1211 H2O + 1211 ATP + YCR017C_subunit -> 1211 H+ + 1211 phosphate + 41 L-glutamate + 24 L-methionine + 60 L-alanine + 25 L-glutamine + 1211 ADP + 41 L-aspartate + 65 L-glycine + 31 L-arginine + 33 L-asparagine + 69 L-serine + 8 L-cysteine + 24 L-histidine + 67 L-isoleucine + 40 L-proline + 62 L-threonine + 23 L-tryptophan + 54 L-tyrosine + 106 L-leucine + 33 L-lysine + 63 L-phenylalanine + 64 L-valine | cytoplasm | - | - | -
YCR017C_GLNG_Golgi_N_linked_glycosylation_I_sec_Och1p_complex: YCR017C GPI G6 M8 GLNG Golgi N linked glycosylation I sec Och1p complex | 5 GDP-alpha-D-mannose + YCR017C_GPI_G6_M8 -> 5 GDP + YCR017C_GPI_G6_M8_GNG_G1 | Golgi | - | - | -
YCR017C_GLNG_Golgi_N_linked_glycosylation_II_sec_MPOLI_complex: YCR017C GPI G6 M8 GLNG Golgi N linked glycosylation II sec MPOLI complex | 45 GDP-alpha-D-mannose + YCR017C_GPI_G6_M8_GNG_G1 -> 45 GDP + YCR017C_GPI_G6_M8_GNG_G2 | Golgi | - | - | -
YCR017C_GLNG_Golgi_N_linked_glycosylation_III_sec_MPoLII_complex: YCR017C GPI G6 M8 GLNG Golgi N linked glycosylation III sec MPoLII complex | 150 GDP-alpha-D-mannose + YCR017C_GPI_G6_M8_GNG_G2 -> 150 GDP + YCR017C_GPI_G6_M8_GNG_G3 | Golgi | - | - | -
YCR017C_GLNG_Golgi_N_linked_glycosylation_II_sec_Mnn1p_Mnn2p_Mnn5p_complex: YCR017C GPI G6 M8 GLNG Golgi N linked glycosylation II sec Mnn1p Mnn2p Mnn5p complex | 5 GDP-alpha-D-mannose + YCR017C_GPI_G6_M8_GNG_G3 -> 5 GDP + YCR017C_GPI_G6_M8_GNG_G4 | Golgi | - | - | -
YCR017C_Mature: YCR017C_GPI_G6_M8_GNG_G4 Mature | YCR017C_GPI_G6_M8_GNG_G4 -> YCR017C_GPI_G6_M8_GNG_G4_mature | Golgi | - | - | -
YCR044C_misfold_ERAD_sec_Kar2p_complex: YCR044C ERAD misfold sec Kar2p complex | 9 H2O + 9 ATP + YCR044C -> 9 H+ + 9 phosphate + 9 ADP + YCR044C_misf | endoplasmic reticulum | - | - | -
YCR044C_ERAD2B | YCR044C_misf -> YCR044C_misf_G1 | endoplasmic reticulum | - | - | -
YCR044C_ERAD3B: YCR044C_ER no real function3 | YCR044C_misf_G1 -> YCR044C_misf_G2 | endoplasmic reticulum | - | - | -
YCR044C_ERAD4B: YCR044C_ER no real function4 | YCR044C_misf_G2 -> YCR044C_misf_G3 | endoplasmic reticulum | - | - | -
YCR044C_ERAD5B: YCR044C_GPImisfoldII | YCR044C_misf_G3 -> YCR044C_misf_G4 | endoplasmic reticulum | - | - | -
YCR044C_ERADM_sec_Cue1p_Ubc6p_Ubc7p_Hrd1p_Hrd3p_Der1p_complex: YCR044C sec Cue1p Ubc6p Ubc7p Hrd1p Hrd3p Der1p complex | YCR044C_misf_G4 -> YCR044C_misf_G5 | endoplasmic reticulum | - | - | -
YCR044C_ERADM2_sec_Cue1p_Ubc6p_Ubc7p_Doa10p_complex | YCR044C_misf_G4 -> YCR044C_misf_G5 | endoplasmic reticulum | - | - | -
YCR044C_cycle_accumulation | YCR044C_misf -> YCR044C_misf2 | endoplasmic reticulum | - | - | -
YCR044C_cycle_accumulation_sec_acc_Kar2p_complex: YCR044C cycle accumulation sec acc kar2p complex | 90 H2O + 90 ATP + YCR044C_misf2 -> 90 H+ + 90 phosphate + 90 ADP + YCR044C_misfolding_acc | endoplasmic reticulum | - | - | -
YCR044C_ERAD7C_sec_Dsk2p_Rad23p_Uba1p_complex: YCR044C ERAD sec Dsk2p Rad23p Uba1p complex | YCR044C_misf_G6 -> YCR044C_misfolding | cytoplasm | - | - | -
YCR044C_degradation_misfolding_c | YCR044C_misfolding -> YCR044C_subunit | cytoplasm | - | - | -
r_YCR044C_subunit_degradation | 436 H2O + 436 ATP + YCR044C_subunit -> 436 H+ + 436 phosphate + 16 L-glutamate + 10 L-methionine + 19 L-alanine + 13 L-glutamine + 436 ADP + 18 L-aspartate + 11 L-glycine + 17 L-arginine + 12 L-asparagine + 19 L-serine + 10 L-cysteine + 10 L-histidine + 31 L-isoleucine + 9 L-proline + 18 L-threonine + 11 L-tryptophan + 22 L-tyrosine + 33 L-leucine + 13 L-lysine + 32 L-phenylalanine + 13 L-valine | cytoplasm | - | - | -
YCR044C_COPII_TransM_ERGL1B_sec_Sec12p_Sar1p_Sec23p_Sec24p_Bet1p_Bos1p_complex: YCR044C_COPII_TransM_ERGL1B_sec_Sec12p_Sar1p_Sec23p_Sec24p_Bet1p_Bos1p_complex Pre budding complex forming for soluble proteins | H2O + GTP + YCR044C -> H+ + phosphate + GDP + YCR044C_COP_coated | endoplasmic reticulum | - | - | -
YCR044C_Mature: YCR044C Mature | YCR044C -> YCR044C_mature | Golgi | - | - | -
YCR067C_degradation_misfolding_c | YCR067C_misfolding -> YCR067C_subunit | cytoplasm | - | - | -
r_YCR067C_subunit_degradation | 1357 H2O + 1357 ATP + YCR067C_subunit -> 1357 H+ + 1357 phosphate + 71 L-glutamate + 16 L-methionine + 66 L-alanine + 21 L-glutamine + 1357 ADP + 55 L-aspartate + 33 L-glycine + 25 L-arginine + 62 L-asparagine + 193 L-serine + 2 L-cysteine + 17 L-histidine + 74 L-isoleucine + 48 L-proline + 102 L-threonine + 2 L-tryptophan + 16 L-tyrosine + 77 L-leucine + 44 L-lysine + 43 L-phenylalanine + 78 L-valine | cytoplasm | - | - | -
YCR067C_GLNG_Golgi_N_linked_glycosylation_I_sec_Och1p_complex: YCR067C M8 GLNG Golgi N linked glycosylation I sec Och1p complex | 3 GDP-alpha-D-mannose + YCR067C_M8 -> 3 GDP + YCR067C_M8_GNG_G1 | Golgi | - | - | -
YCR067C_GLNG_Golgi_N_linked_glycosylation_II_sec_MPOLI_complex: YCR067C M8 GLNG Golgi N linked glycosylation II sec MPOLI complex | 27 GDP-alpha-D-mannose + YCR067C_M8_GNG_G1 -> 27 GDP + YCR067C_M8_GNG_G2 | Golgi | - | - | -
YCR067C_GLNG_Golgi_N_linked_glycosylation_III_sec_MPoLII_complex: YCR067C M8 GLNG Golgi N linked glycosylation III sec MPoLII complex | 90 GDP-alpha-D-mannose + YCR067C_M8_GNG_G2 -> 90 GDP + YCR067C_M8_GNG_G3 | Golgi | - | - | -
YCR067C_GLNG_Golgi_N_linked_glycosylation_II_sec_Mnn1p_Mnn2p_Mnn5p_complex: YCR067C M8 GLNG Golgi N linked glycosylation II sec Mnn1p Mnn2p Mnn5p complex | 3 GDP-alpha-D-mannose + YCR067C_M8_GNG_G3 -> 3 GDP + YCR067C_M8_GNG_G4 | Golgi | - | - | -
YCR067C_Mature: YCR067C_M8_GNG_G4 Mature | YCR067C_M8_GNG_G4 -> YCR067C_M8_GNG_G4_mature | Golgi | - | - | -
YDL092W_folding_n: YDL092W folding into n | YDL092W_peptide -> YDL092W_folding | nucleus | - | - | -
YDL092W_misfold_n: YDL092W Misfolding | YDL092W_folding -> YDL092W_misfolding | nucleus | - | - | -
YDL092W_degradation_misfolding_n: YDL092W Misfolding | YDL092W_misfolding -> YDL092W_subunit | nucleus | - | - | -
YDL126C_misfold_ERAD_sec_Kar2p_complex: YDL126C ERAD misfold sec Kar2p complex | 21 H2O + 21 ATP + YDL126C -> 21 H+ + 21 phosphate + 21 ADP + YDL126C_misf | endoplasmic reticulum | - | - | -
YDL126C_ERAD2B | YDL126C_misf -> YDL126C_misf_G1 | endoplasmic reticulum | - | - | -
YDL126C_ERAD3B: YDL126C_ER no real function3 | YDL126C_misf_G1 -> YDL126C_misf_G2 | endoplasmic reticulum | - | - | -
YDL126C_ERAD4B: YDL126C_ER no real function4 | YDL126C_misf_G2 -> YDL126C_misf_G3 | endoplasmic reticulum | - | - | -
YDL126C_ERAD5B: YDL126C_GPImisfoldII | YDL126C_misf_G3 -> YDL126C_misf_G4 | endoplasmic reticulum | - | - | -
YDL126C_ERADL_sec_Cue1p_Ubc6p_Ubc7p_Yos9p_Hrd1p_Hrd3p_Der1p_Usa1p_complex: YDL126C_Survaliancecplx formation of misfoled protein_Yos9p_Hrd3p_Hrd1p_Usa1p_Der1p | YDL126C_misf_G4 -> YDL126C_misf_G5 | endoplasmic reticulum | - | - | -
YDL126C_cycle_accumulation | YDL126C_misf -> YDL126C_misf2 | endoplasmic reticulum | - | - | -
YDL126C_cycle_accumulation_sec_acc_Kar2p_complex: YDL126C cycle accumulation sec acc kar2p complex | 210 H2O + 210 ATP + YDL126C_misf2 -> 210 H+ + 210 phosphate + 210 ADP + YDL126C_misfolding_acc | endoplasmic reticulum | - | - | -
YDL126C_ERAD7C_sec_Dsk2p_Rad23p_Uba1p_complex: YDL126C ERAD sec Dsk2p Rad23p Uba1p complex | YDL126C_misf_G6 -> YDL126C_misfolding | cytoplasm | - | - | -
YDL126C_degradation_misfolding_c | YDL126C_misfolding -> YDL126C_subunit | cytoplasm | - | - | -
r_YDL126C_subunit_degradation | 1085 H2O + 1085 ATP + YDL126C_subunit -> 1085 H+ + 1085 phosphate + 73 L-glutamate + 24 L-methionine + 81 L-alanine + 20 L-glutamine + 1085 ADP + 69 L-aspartate + 59 L-glycine + 51 L-arginine + 42 L-asparagine + 40 L-serine + 4 L-cysteine + 11 L-histidine + 51 L-isoleucine + 41 L-proline + 39 L-threonine + 3 L-tryptophan + 18 L-tyrosine + 69 L-leucine + 49 L-lysine + 28 L-phenylalanine + 64 L-valine | cytoplasm | - | - | -
YDL126C_COPII_normal_ERGL1A_sec_Sec12p_Sar1p_Sec23p_Sec24p_Erv29p_Bet1p_Bos1p_complex: YDL126C_s_COPII_normal_ERGL1A_sec_Sec12p_Sar1p_Sec23p_Sec24p_Erv29p_Bet1p_Bos1p_complex Pre budding complex forming for soluble proteins | H2O + GTP + YDL126C -> H+ + phosphate + GDP + YDL126C_COP_coated | endoplasmic reticulum | - | - | -
YDL126C_Mature: YDL126C Mature | YDL126C -> YDL126C_mature | Golgi | - | - | -
YDL126C_GLER3_Final_demand: YDL126C_mature_GLER3_final demand | YDL126C_mature -> YDL126C_folding | endoplasmic reticulum | - | - | -
YDL145C_misfold_ERAD_sec_Kar2p_complex: YDL145C ERAD misfold sec Kar2p complex | 30 H2O + 30 ATP + YDL145C -> 30 H+ + 30 phosphate + 30 ADP + YDL145C_misf | endoplasmic reticulum | - | - | -
YDL145C_ERAD2B | YDL145C_misf -> YDL145C_misf_G1 | endoplasmic reticulum | - | - | -
YDL145C_ERAD3B: YDL145C_ER no real function3 | YDL145C_misf_G1 -> YDL145C_misf_G2 | endoplasmic reticulum | - | - | -